Metabolic pathways - Buttiauxella ferragutiae (part 1 of 10)
KEGG pathway bft01100
Organism: Buttiauxella ferragutiae (Prokaryotes > Bacteria > Enterobacteria > Buttiauxella)
The steps and any description are KEGG's general ones. This genome's genes are matched to them by orthology.
Class: Pathway map

[Fatty acid biosynthesis, elongation (module M00083, complete in this genome)]
Step 1: Acetyl-[acyl-carrier protein] + Malonyl-[acyl-carrier protein] <=> Acetoacetyl-[acp]. Acetyl-[acyl-carrier protein] + Malonyl-[acyl-carrier protein] <=> Acetoacetyl-[acp] + CO2 + Acyl-carrier protein (R04355, EC 2.3.1.179, 2.3.1.41). Catalysed by 3-oxoacyl-[acyl-carrier-protein] synthase I: fabB (MNO13_06700), MNO13_15900; 3-oxoacyl-[acyl-carrier-protein] synthase II: fabF (MNO13_15540), MNO13_15885.
Step 2: Acetoacetyl-[acp] <=> (3R)-3-Hydroxybutanoyl-[acyl-carrier protein]. (3R)-3-Hydroxybutanoyl-[acyl-carrier protein] + NADP+ <=> Acetoacetyl-[acp] + NADPH + H+ (R04533, EC 1.1.1.100). Catalysed by 3-oxoacyl-[acyl-carrier protein] reductase: MNO13_06510, fabG (MNO13_15550), MNO13_15890.
Step 3: (3R)-3-Hydroxybutanoyl-[acyl-carrier protein] <=> But-2-enoyl-[acyl-carrier protein]. (3R)-3-Hydroxybutanoyl-[acyl-carrier protein] <=> But-2-enoyl-[acyl-carrier protein] + H2O (R04428, EC 4.2.1.59). Catalysed by 3-hydroxyacyl-[acyl-carrier protein] dehydratase / trans-2-decenoyl-[acyl-carrier protein] isomerase: fabA (MNO13_16500); 3-hydroxyacyl-[acyl-carrier-protein] dehydratase: fabZ (MNO13_19740).
Step 4: But-2-enoyl-[acyl-carrier protein] <=> Butyryl-[acp]. Butyryl-[acp] + NAD+ <=> But-2-enoyl-[acyl-carrier protein] + NADH + H+ (R04429, EC 1.3.1.9). Catalysed by enoyl-[acyl-carrier protein] reductase I: fabI (MNO13_11870). Alternatively: Butyryl-[acp] + NADP+ <=> But-2-enoyl-[acyl-carrier protein] + NADPH + H+ (R04430, EC 1.3.1.10). Catalysed by enoyl-[acyl-carrier protein] reductase I: fabI.
Step 5: Butyryl-[acp] + Malonyl-[acyl-carrier protein] <=> 3-Oxohexanoyl-[acp]. Butyryl-[acp] + Malonyl-[acyl-carrier protein] <=> 3-Oxohexanoyl-[acp] + CO2 + Acyl-carrier protein (R04952, EC 2.3.1.179, 2.3.1.41). Catalysed by 3-oxoacyl-[acyl-carrier-protein] synthase I: fabB, MNO13_15900; 3-oxoacyl-[acyl-carrier-protein] synthase II: fabF, MNO13_15885.
Step 6: 3-Oxohexanoyl-[acp] <=> (3R)-3-Hydroxyhexanoyl-[acyl-carrier protein]. (3R)-3-Hydroxyhexanoyl-[acyl-carrier protein] + NADP+ <=> 3-Oxohexanoyl-[acp] + NADPH + H+ (R04953, EC 1.1.1.100). Catalysed by 3-oxoacyl-[acyl-carrier protein] reductase: MNO13_06510, fabG, MNO13_15890.
Step 7: (3R)-3-Hydroxyhexanoyl-[acyl-carrier protein] <=> trans-Hex-2-enoyl-[acp]. (3R)-3-Hydroxyhexanoyl-[acyl-carrier protein] <=> trans-Hex-2-enoyl-[acp] + H2O (R04954, EC 4.2.1.59). Catalysed by 3-hydroxyacyl-[acyl-carrier protein] dehydratase / trans-2-decenoyl-[acyl-carrier protein] isomerase: fabA; 3-hydroxyacyl-[acyl-carrier-protein] dehydratase: fabZ.
Step 8: trans-Hex-2-enoyl-[acp] <=> Hexanoyl-[acp]. Hexanoyl-[acp] + NAD+ <=> trans-Hex-2-enoyl-[acp] + NADH + H+ (R04955, EC 1.3.1.9). Catalysed by enoyl-[acyl-carrier protein] reductase I: fabI. Alternatively: Hexanoyl-[acp] + NADP+ <=> trans-Hex-2-enoyl-[acp] + NADPH + H+ (R04956, EC 1.3.1.10). Catalysed by enoyl-[acyl-carrier protein] reductase I: fabI.
Step 9: Hexanoyl-[acp] + Malonyl-[acyl-carrier protein] <=> 3-Oxooctanoyl-[acp]. Hexanoyl-[acp] + Malonyl-[acyl-carrier protein] <=> 3-Oxooctanoyl-[acp] + CO2 + Acyl-carrier protein (R04957, EC 2.3.1.179, 2.3.1.41). Catalysed by 3-oxoacyl-[acyl-carrier-protein] synthase I: fabB, MNO13_15900; 3-oxoacyl-[acyl-carrier-protein] synthase II: fabF, MNO13_15885.
Step 10: 3-Oxooctanoyl-[acp] <=> (3R)-3-Hydroxyoctanoyl-[acyl-carrier protein]. (3R)-3-Hydroxyoctanoyl-[acyl-carrier protein] + NADP+ <=> 3-Oxooctanoyl-[acp] + NADPH + H+ (R04536, EC 1.1.1.100). Catalysed by 3-oxoacyl-[acyl-carrier protein] reductase: MNO13_06510, fabG, MNO13_15890.
Step 11: (3R)-3-Hydroxyoctanoyl-[acyl-carrier protein] <=> trans-Oct-2-enoyl-[acp]. (3R)-3-Hydroxyoctanoyl-[acyl-carrier protein] <=> trans-Oct-2-enoyl-[acp] + H2O (R04537, EC 4.2.1.59). Catalysed by 3-hydroxyacyl-[acyl-carrier protein] dehydratase / trans-2-decenoyl-[acyl-carrier protein] isomerase: fabA; 3-hydroxyacyl-[acyl-carrier-protein] dehydratase: fabZ.
Step 12: trans-Oct-2-enoyl-[acp] <=> Octanoyl-[acp]. Octanoyl-[acp] + NAD+ <=> trans-Oct-2-enoyl-[acp] + NADH + H+ (R04958, EC 1.3.1.9). Catalysed by enoyl-[acyl-carrier protein] reductase I: fabI. Alternatively: Octanoyl-[acp] + NADP+ <=> trans-Oct-2-enoyl-[acp] + NADPH + H+ (R04959, EC 1.3.1.10). Catalysed by enoyl-[acyl-carrier protein] reductase I: fabI.
Step 13: Octanoyl-[acp] + Malonyl-[acyl-carrier protein] <=> 3-Oxodecanoyl-[acp]. Octanoyl-[acp] + Malonyl-[acyl-carrier protein] <=> 3-Oxodecanoyl-[acp] + CO2 + Acyl-carrier protein (R04960, EC 2.3.1.179, 2.3.1.41). Catalysed by 3-oxoacyl-[acyl-carrier-protein] synthase I: fabB, MNO13_15900; 3-oxoacyl-[acyl-carrier-protein] synthase II: fabF, MNO13_15885.
Step 14: 3-Oxodecanoyl-[acp] <=> (3R)-3-Hydroxydecanoyl-[acyl-carrier protein]. (3R)-3-Hydroxydecanoyl-[acyl-carrier protein] + NADP+ <=> 3-Oxodecanoyl-[acp] + NADPH (R04534, EC 1.1.1.100). Catalysed by 3-oxoacyl-[acyl-carrier protein] reductase: MNO13_06510, fabG, MNO13_15890.
Step 15: (3R)-3-Hydroxydecanoyl-[acyl-carrier protein] <=> trans-Dec-2-enoyl-[acp]. (3R)-3-Hydroxydecanoyl-[acyl-carrier protein] <=> trans-Dec-2-enoyl-[acp] + H2O (R04535, EC 4.2.1.59). Catalysed by 3-hydroxyacyl-[acyl-carrier protein] dehydratase / trans-2-decenoyl-[acyl-carrier protein] isomerase: fabA; 3-hydroxyacyl-[acyl-carrier-protein] dehydratase: fabZ.
Step 16: trans-Dec-2-enoyl-[acp] <=> Decanoyl-[acp]. Decanoyl-[acp] + NAD+ <=> trans-Dec-2-enoyl-[acp] + NADH + H+ (R04961, EC 1.3.1.9). Catalysed by enoyl-[acyl-carrier protein] reductase I: fabI. Alternatively: Decanoyl-[acp] + NADP+ <=> trans-Dec-2-enoyl-[acp] + NADPH + H+ (R04962, EC 1.3.1.10). Catalysed by enoyl-[acyl-carrier protein] reductase I: fabI.
Step 17: Decanoyl-[acp] + Malonyl-[acyl-carrier protein] <=> 3-Oxododecanoyl-[acp]. Decanoyl-[acp] + Malonyl-[acyl-carrier protein] <=> 3-Oxododecanoyl-[acp] + CO2 + Acyl-carrier protein (R04963, EC 2.3.1.179, 2.3.1.41). Catalysed by 3-oxoacyl-[acyl-carrier-protein] synthase I: fabB, MNO13_15900; 3-oxoacyl-[acyl-carrier-protein] synthase II: fabF, MNO13_15885.
Step 18: 3-Oxododecanoyl-[acp] <=> (3R)-3-Hydroxydodecanoyl-[acyl-carrier protein]. (3R)-3-Hydroxydodecanoyl-[acyl-carrier protein] + NADP+ <=> 3-Oxododecanoyl-[acp] + NADPH + H+ (R04964, EC 1.1.1.100). Catalysed by 3-oxoacyl-[acyl-carrier protein] reductase: MNO13_06510, fabG, MNO13_15890.
Step 19: (3R)-3-Hydroxydodecanoyl-[acyl-carrier protein] <=> trans-Dodec-2-enoyl-[acp]. (3R)-3-Hydroxydodecanoyl-[acyl-carrier protein] <=> trans-Dodec-2-enoyl-[acp] + H2O (R04965, EC 4.2.1.59). Catalysed by 3-hydroxyacyl-[acyl-carrier protein] dehydratase / trans-2-decenoyl-[acyl-carrier protein] isomerase: fabA; 3-hydroxyacyl-[acyl-carrier-protein] dehydratase: fabZ.
Step 20: trans-Dodec-2-enoyl-[acp] <=> Dodecanoyl-[acyl-carrier protein]. Dodecanoyl-[acyl-carrier protein] + NAD+ <=> trans-Dodec-2-enoyl-[acp] + NADH + H+ (R04724, EC 1.3.1.9). Catalysed by enoyl-[acyl-carrier protein] reductase I: fabI. Alternatively: Dodecanoyl-[acyl-carrier protein] + NADP+ <=> trans-Dodec-2-enoyl-[acp] + NADPH + H+ (R04725, EC 1.3.1.10). Catalysed by enoyl-[acyl-carrier protein] reductase I: fabI.
Step 21: Dodecanoyl-[acyl-carrier protein] + Malonyl-[acyl-carrier protein] <=> 3-Oxotetradecanoyl-[acp]. Dodecanoyl-[acyl-carrier protein] + Malonyl-[acyl-carrier protein] <=> 3-Oxotetradecanoyl-[acp] + CO2 + Acyl-carrier protein (R04726, EC 2.3.1.179, 2.3.1.41). Catalysed by 3-oxoacyl-[acyl-carrier-protein] synthase I: fabB, MNO13_15900; 3-oxoacyl-[acyl-carrier-protein] synthase II: fabF, MNO13_15885.
Step 22: 3-Oxotetradecanoyl-[acp] <=> (3R)-3-Hydroxytetradecanoyl-[acyl-carrier protein]. (3R)-3-Hydroxytetradecanoyl-[acyl-carrier protein] + NADP+ <=> 3-Oxotetradecanoyl-[acp] + NADPH + H+ (R04566, EC 1.1.1.100). Catalysed by 3-oxoacyl-[acyl-carrier protein] reductase: MNO13_06510, fabG, MNO13_15890.
Step 23: (3R)-3-Hydroxytetradecanoyl-[acyl-carrier protein] <=> trans-Tetradec-2-enoyl-[acp]. (3R)-3-Hydroxytetradecanoyl-[acyl-carrier protein] <=> trans-Tetradec-2-enoyl-[acp] + H2O (R04568, EC 4.2.1.59). Catalysed by 3-hydroxyacyl-[acyl-carrier protein] dehydratase / trans-2-decenoyl-[acyl-carrier protein] isomerase: fabA; 3-hydroxyacyl-[acyl-carrier-protein] dehydratase: fabZ.
Step 24: trans-Tetradec-2-enoyl-[acp] <=> Tetradecanoyl-[acp]. Tetradecanoyl-[acp] + NAD+ <=> trans-Tetradec-2-enoyl-[acp] + NADH + H+ (R04966, EC 1.3.1.9). Catalysed by enoyl-[acyl-carrier protein] reductase I: fabI. Alternatively: Tetradecanoyl-[acp] + NADP+ <=> trans-Tetradec-2-enoyl-[acp] + NADPH + H+ (R04967, EC 1.3.1.10). Catalysed by enoyl-[acyl-carrier protein] reductase I: fabI.
Step 25: Tetradecanoyl-[acp] + Malonyl-[acyl-carrier protein] <=> 3-Oxohexadecanoyl-[acp]. Tetradecanoyl-[acp] + Malonyl-[acyl-carrier protein] <=> 3-Oxohexadecanoyl-[acp] + CO2 + Acyl-carrier protein (R04968, EC 2.3.1.179, 2.3.1.41). Catalysed by 3-oxoacyl-[acyl-carrier-protein] synthase I: fabB, MNO13_15900; 3-oxoacyl-[acyl-carrier-protein] synthase II: fabF, MNO13_15885.
Step 26: 3-Oxohexadecanoyl-[acp] <=> (3R)-3-Hydroxypalmitoyl-[acyl-carrier protein]. (3R)-3-Hydroxypalmitoyl-[acyl-carrier protein] + NADP+ <=> 3-Oxohexadecanoyl-[acp] + NADPH + H+ (R04543, EC 1.1.1.100). Catalysed by 3-oxoacyl-[acyl-carrier protein] reductase: MNO13_06510, fabG, MNO13_15890.
Step 27: (3R)-3-Hydroxypalmitoyl-[acyl-carrier protein] <=> trans-Hexadec-2-enoyl-[acp]. (3R)-3-Hydroxypalmitoyl-[acyl-carrier protein] <=> trans-Hexadec-2-enoyl-[acp] + H2O (R04544, EC 4.2.1.59). Catalysed by 3-hydroxyacyl-[acyl-carrier protein] dehydratase / trans-2-decenoyl-[acyl-carrier protein] isomerase: fabA; 3-hydroxyacyl-[acyl-carrier-protein] dehydratase: fabZ.
Step 28: trans-Hexadec-2-enoyl-[acp] <=> Hexadecanoyl-[acp]. Hexadecanoyl-[acp] + NAD+ <=> trans-Hexadec-2-enoyl-[acp] + NADH + H+ (R04969, EC 1.3.1.9). Catalysed by enoyl-[acyl-carrier protein] reductase I: fabI. Alternatively: Hexadecanoyl-[acp] + NADP+ <=> trans-Hexadec-2-enoyl-[acp] + NADPH + H+ (R04970, EC 1.3.1.10). Catalysed by enoyl-[acyl-carrier protein] reductase I: fabI.

[beta-Oxidation (module M00087, complete in this genome)]
Step 1: Palmitoyl-CoA <=> trans-Hexadec-2-enoyl-CoA. Palmitoyl-CoA + FAD <=> trans-Hexadec-2-enoyl-CoA + FADH2 (R01279, EC 1.3.99.-). Catalysed by acyl-CoA dehydrogenase: fadE (MNO13_19475).
Step 2: trans-Hexadec-2-enoyl-CoA <=> (S)-3-Hydroxyhexadecanoyl-CoA. (S)-3-Hydroxyhexadecanoyl-CoA <=> trans-Hexadec-2-enoyl-CoA + H2O (R04738, EC 4.2.1.17). Catalysed by enoyl-CoA hydratase: MNO13_12390; 3-hydroxyacyl-CoA dehydrogenase / enoyl-CoA hydratase / 3-hydroxybutyryl-CoA epimerase: fadJ (MNO13_06650); 3-hydroxyacyl-CoA dehydrogenase / enoyl-CoA hydratase / 3-hydroxybutyryl-CoA epimerase / enoyl-CoA isomerase: fadB (MNO13_23255).
Step 3: (S)-3-Hydroxyhexadecanoyl-CoA <=> 3-Oxopalmitoyl-CoA. (S)-3-Hydroxyhexadecanoyl-CoA + NAD+ <=> 3-Oxopalmitoyl-CoA + NADH + H+ (R04737, EC 1.1.1.35). Catalysed by 3-hydroxyacyl-CoA dehydrogenase / enoyl-CoA hydratase / 3-hydroxybutyryl-CoA epimerase: fadJ; 3-hydroxyacyl-CoA dehydrogenase / enoyl-CoA hydratase / 3-hydroxybutyryl-CoA epimerase / enoyl-CoA isomerase: fadB.
Step 4: 3-Oxopalmitoyl-CoA <=> Tetradecanoyl-CoA + Acetyl-CoA. Tetradecanoyl-CoA + Acetyl-CoA <=> CoA + 3-Oxopalmitoyl-CoA (R03991, EC 2.3.1.16). Catalysed by acetyl-CoA acyltransferase: fadI (MNO13_06645), fadA (MNO13_23260).
Step 5: Tetradecanoyl-CoA <=> trans-Tetradec-2-enoyl-CoA. Tetradecanoyl-CoA + FAD <=> trans-Tetradec-2-enoyl-CoA + FADH2 (R03990, EC 1.3.99.-). Catalysed by acyl-CoA dehydrogenase: fadE.
Step 6: trans-Tetradec-2-enoyl-CoA <=> (S)-3-Hydroxytetradecanoyl-CoA. (S)-3-Hydroxytetradecanoyl-CoA <=> trans-Tetradec-2-enoyl-CoA + H2O (R04740, EC 4.2.1.17). Catalysed by enoyl-CoA hydratase: MNO13_12390; 3-hydroxyacyl-CoA dehydrogenase / enoyl-CoA hydratase / 3-hydroxybutyryl-CoA epimerase: fadJ; 3-hydroxyacyl-CoA dehydrogenase / enoyl-CoA hydratase / 3-hydroxybutyryl-CoA epimerase / enoyl-CoA isomerase: fadB.
Step 7: (S)-3-Hydroxytetradecanoyl-CoA <=> 3-Oxotetradecanoyl-CoA. (S)-3-Hydroxytetradecanoyl-CoA + NAD+ <=> 3-Oxotetradecanoyl-CoA + NADH (R04739, EC 1.1.1.35). Catalysed by 3-hydroxyacyl-CoA dehydrogenase / enoyl-CoA hydratase / 3-hydroxybutyryl-CoA epimerase: fadJ; 3-hydroxyacyl-CoA dehydrogenase / enoyl-CoA hydratase / 3-hydroxybutyryl-CoA epimerase / enoyl-CoA isomerase: fadB.
Step 8: 3-Oxotetradecanoyl-CoA <=> Lauroyl-CoA + Acetyl-CoA. Lauroyl-CoA + Acetyl-CoA <=> CoA + 3-Oxotetradecanoyl-CoA (R03858, EC 2.3.1.16). Catalysed by acetyl-CoA acyltransferase: fadI, fadA.
Step 9: Lauroyl-CoA <=> 2-trans-Dodecenoyl-CoA. Lauroyl-CoA + FAD <=> 2-trans-Dodecenoyl-CoA + FADH2 (R03857, EC 1.3.99.-). Catalysed by acyl-CoA dehydrogenase: fadE.
Step 10: 2-trans-Dodecenoyl-CoA <=> (S)-3-Hydroxydodecanoyl-CoA. (S)-3-Hydroxydodecanoyl-CoA <=> 2-trans-Dodecenoyl-CoA + H2O (R04170, EC 4.2.1.17). Catalysed by enoyl-CoA hydratase: MNO13_12390; 3-hydroxyacyl-CoA dehydrogenase / enoyl-CoA hydratase / 3-hydroxybutyryl-CoA epimerase: fadJ; 3-hydroxyacyl-CoA dehydrogenase / enoyl-CoA hydratase / 3-hydroxybutyryl-CoA epimerase / enoyl-CoA isomerase: fadB.
Step 11: (S)-3-Hydroxydodecanoyl-CoA <=> 3-Oxododecanoyl-CoA. (S)-3-Hydroxydodecanoyl-CoA + NAD+ <=> 3-Oxododecanoyl-CoA + NADH + H+ (R04741, EC 1.1.1.35). Catalysed by 3-hydroxyacyl-CoA dehydrogenase / enoyl-CoA hydratase / 3-hydroxybutyryl-CoA epimerase: fadJ; 3-hydroxyacyl-CoA dehydrogenase / enoyl-CoA hydratase / 3-hydroxybutyryl-CoA epimerase / enoyl-CoA isomerase: fadB.
Step 12: 3-Oxododecanoyl-CoA <=> Decanoyl-CoA + Acetyl-CoA. Decanoyl-CoA + Acetyl-CoA <=> CoA + 3-Oxododecanoyl-CoA (R04742, EC 2.3.1.16). Catalysed by acetyl-CoA acyltransferase: fadI, fadA.
Step 13: Decanoyl-CoA <=> trans-Dec-2-enoyl-CoA. Decanoyl-CoA + FAD <=> trans-Dec-2-enoyl-CoA + FADH2 (R04754, EC 1.3.99.-). Catalysed by acyl-CoA dehydrogenase: fadE.
Step 14: trans-Dec-2-enoyl-CoA <=> (S)-Hydroxydecanoyl-CoA. (S)-Hydroxydecanoyl-CoA <=> trans-Dec-2-enoyl-CoA + H2O (R04744, EC 4.2.1.17). Catalysed by enoyl-CoA hydratase: MNO13_12390; 3-hydroxyacyl-CoA dehydrogenase / enoyl-CoA hydratase / 3-hydroxybutyryl-CoA epimerase: fadJ; 3-hydroxyacyl-CoA dehydrogenase / enoyl-CoA hydratase / 3-hydroxybutyryl-CoA epimerase / enoyl-CoA isomerase: fadB.
Step 15: (S)-Hydroxydecanoyl-CoA <=> 3-Oxodecanoyl-CoA. Reaction R04743. No gene is listed for this step.
Step 16: 3-Oxodecanoyl-CoA <=> Octanoyl-CoA + Acetyl-CoA. Octanoyl-CoA + Acetyl-CoA <=> CoA + 3-Oxodecanoyl-CoA (R03778, EC 2.3.1.16). Catalysed by acetyl-CoA acyltransferase: fadI, fadA.
Step 17: Octanoyl-CoA <=> trans-Oct-2-enoyl-CoA. Octanoyl-CoA + FAD <=> trans-Oct-2-enoyl-CoA + FADH2 (R03777, EC 1.3.99.-). Catalysed by acyl-CoA dehydrogenase: fadE.
Step 18: trans-Oct-2-enoyl-CoA <=> (S)-3-Hydroxyoctanoyl-CoA. (S)-3-Hydroxyoctanoyl-CoA <=> trans-Oct-2-enoyl-CoA + H2O (R04746, EC 4.2.1.17). Catalysed by enoyl-CoA hydratase: MNO13_12390; 3-hydroxyacyl-CoA dehydrogenase / enoyl-CoA hydratase / 3-hydroxybutyryl-CoA epimerase: fadJ; 3-hydroxyacyl-CoA dehydrogenase / enoyl-CoA hydratase / 3-hydroxybutyryl-CoA epimerase / enoyl-CoA isomerase: fadB.
Step 19: (S)-3-Hydroxyoctanoyl-CoA <=> 3-Oxooctanoyl-CoA. (S)-3-Hydroxyoctanoyl-CoA + NAD+ <=> 3-Oxooctanoyl-CoA + NADH + H+ (R04745, EC 1.1.1.35). Catalysed by 3-hydroxyacyl-CoA dehydrogenase / enoyl-CoA hydratase / 3-hydroxybutyryl-CoA epimerase: fadJ; 3-hydroxyacyl-CoA dehydrogenase / enoyl-CoA hydratase / 3-hydroxybutyryl-CoA epimerase / enoyl-CoA isomerase: fadB.
Step 20: 3-Oxooctanoyl-CoA <=> Hexanoyl-CoA + Acetyl-CoA. Hexanoyl-CoA + Acetyl-CoA <=> CoA + 3-Oxooctanoyl-CoA (R04747, EC 2.3.1.16). Catalysed by acetyl-CoA acyltransferase: fadI, fadA.
Step 21: Hexanoyl-CoA <=> trans-Hex-2-enoyl-CoA. Hexanoyl-CoA + FAD <=> trans-Hex-2-enoyl-CoA + FADH2 (R04751, EC 1.3.99.-). Catalysed by acyl-CoA dehydrogenase: fadE.
Step 22: trans-Hex-2-enoyl-CoA <=> (S)-Hydroxyhexanoyl-CoA. (S)-Hydroxyhexanoyl-CoA <=> trans-Hex-2-enoyl-CoA + H2O (R04749, EC 4.2.1.17). Catalysed by enoyl-CoA hydratase: MNO13_12390; 3-hydroxyacyl-CoA dehydrogenase / enoyl-CoA hydratase / 3-hydroxybutyryl-CoA epimerase: fadJ; 3-hydroxyacyl-CoA dehydrogenase / enoyl-CoA hydratase / 3-hydroxybutyryl-CoA epimerase / enoyl-CoA isomerase: fadB.
Step 23: (S)-Hydroxyhexanoyl-CoA <=> 3-Oxohexanoyl-CoA. (S)-Hydroxyhexanoyl-CoA + NAD+ <=> 3-Oxohexanoyl-CoA + NADH + H+ (R04748, EC 1.1.1.35). Catalysed by 3-hydroxyacyl-CoA dehydrogenase / enoyl-CoA hydratase / 3-hydroxybutyryl-CoA epimerase: fadJ; 3-hydroxyacyl-CoA dehydrogenase / enoyl-CoA hydratase / 3-hydroxybutyryl-CoA epimerase / enoyl-CoA isomerase: fadB.
Step 24: 3-Oxohexanoyl-CoA <=> Butanoyl-CoA + Acetyl-CoA. Acetyl-CoA + Butanoyl-CoA <=> CoA + 3-Oxohexanoyl-CoA (R01177, EC 2.3.1.16, 2.3.1.9). Catalysed by acetyl-CoA C-acetyltransferase: MNO13_04160; acetyl-CoA acyltransferase: fadI, fadA.
Step 25: Butanoyl-CoA <=> Crotonoyl-CoA. Butanoyl-CoA + FAD <=> FADH2 + Crotonoyl-CoA (R01175, EC 1.3.99.-). Catalysed by acyl-CoA dehydrogenase: fadE.
Step 26: Crotonoyl-CoA <=> (S)-3-Hydroxybutanoyl-CoA. (S)-3-Hydroxybutanoyl-CoA <=> Crotonoyl-CoA + H2O (R03026, EC 4.2.1.17). Catalysed by enoyl-CoA hydratase: MNO13_12390; 3-hydroxyacyl-CoA dehydrogenase / enoyl-CoA hydratase / 3-hydroxybutyryl-CoA epimerase: fadJ; 3-hydroxyacyl-CoA dehydrogenase / enoyl-CoA hydratase / 3-hydroxybutyryl-CoA epimerase / enoyl-CoA isomerase: fadB.
Step 27: (S)-3-Hydroxybutanoyl-CoA <=> Acetoacetyl-CoA. (S)-3-Hydroxybutanoyl-CoA + NAD+ <=> Acetoacetyl-CoA + NADH + H+ (R01975, EC 1.1.1.35). Catalysed by 3-hydroxyacyl-CoA dehydrogenase / enoyl-CoA hydratase / 3-hydroxybutyryl-CoA epimerase: fadJ; 3-hydroxyacyl-CoA dehydrogenase / enoyl-CoA hydratase / 3-hydroxybutyryl-CoA epimerase / enoyl-CoA isomerase: fadB.
Step 28: Acetoacetyl-CoA <=> Acetyl-CoA. 2 Acetyl-CoA <=> CoA + Acetoacetyl-CoA (R00238, EC 2.3.1.16, 2.3.1.9). Catalysed by acetyl-CoA C-acetyltransferase: MNO13_04160; acetyl-CoA acyltransferase: fadI, fadA.

[Tetrahydrofolate biosynthesis, GTP => THF (module M00126, complete in this genome)]
Step 1: GTP <=> Formamidopyrimidine nucleoside triphosphate. GTP + H2O <=> Formamidopyrimidine nucleoside triphosphate (R00428, EC 3.5.4.16). Catalysed by GTP cyclohydrolase IA: folE (MNO13_07435).
Step 2: Formamidopyrimidine nucleoside triphosphate <=> 2,5-Diaminopyrimidine nucleoside triphosphate. Formamidopyrimidine nucleoside triphosphate + H2O <=> 2,5-Diaminopyrimidine nucleoside triphosphate + Formate (R05046, EC 3.5.4.16). Catalysed by GTP cyclohydrolase IA: folE.
Step 3: 2,5-Diaminopyrimidine nucleoside triphosphate <=> 2,5-Diamino-6-(5'-triphosphoryl-3',4'-trihydroxy-2'-oxopentyl)-amino-4-oxopyrimidine (R05048, EC 3.5.4.16). Catalysed by GTP cyclohydrolase IA: folE.
Step 4: 2,5-Diamino-6-(5'-triphosphoryl-3',4'-trihydroxy-2'-oxopentyl)-amino-4-oxopyrimidine <=> 7,8-Dihydroneopterin 3'-triphosphate. 7,8-Dihydroneopterin 3'-triphosphate + H2O <=> 2,5-Diamino-6-(5'-triphosphoryl-3',4'-trihydroxy-2'-oxopentyl)-amino-4-oxopyrimidine (R04639, EC 3.5.4.16). Catalysed by GTP cyclohydrolase IA: folE.
Step 5: 7,8-Dihydroneopterin 3'-triphosphate <=> Dihydroneopterin phosphate. 7,8-Dihydroneopterin 3'-triphosphate + H2O <=> Dihydroneopterin phosphate + Diphosphate (R04638, EC 3.6.1.67). Catalysed by dihydroneopterin triphosphate diphosphatase: nudB (MNO13_10720).
Step 6: Dihydroneopterin phosphate <=> 7,8-Dihydroneopterin. Reaction R04621. No gene is listed for this step.
Step 7: 7,8-Dihydroneopterin <=> 6-(Hydroxymethyl)-7,8-dihydropterin. 7,8-Dihydroneopterin <=> Glycolaldehyde + 6-(Hydroxymethyl)-7,8-dihydropterin (R03504, EC 4.1.2.25). Catalysed by 7,8-dihydroneopterin aldolase/epimerase/oxygenase: folB (MNO13_20800).
Step 8: 6-(Hydroxymethyl)-7,8-dihydropterin <=> 6-Hydroxymethyl-7,8-dihydropterin diphosphate. ATP + 6-(Hydroxymethyl)-7,8-dihydropterin <=> AMP + 6-Hydroxymethyl-7,8-dihydropterin diphosphate (R03503, EC 2.7.6.3). Catalysed by 2-amino-4-hydroxy-6-hydroxymethyldihydropteridine diphosphokinase: folK (MNO13_19935).
Step 9: From the product of step 7: 6-(Hydroxymethyl)-7,8-dihydropterin <=> Dihydropteroate. 6-(Hydroxymethyl)-7,8-dihydropterin + 4-Aminobenzoate <=> Dihydropteroate + H2O (R03066, EC 2.5.1.15). Catalysed by dihydropteroate synthase: folP (MNO13_02500).
Step 10: From the product of step 8: 6-Hydroxymethyl-7,8-dihydropterin diphosphate <=> Dihydropteroate. 6-Hydroxymethyl-7,8-dihydropterin diphosphate + 4-Aminobenzoate <=> Diphosphate + Dihydropteroate (R03067, EC 2.5.1.15). Catalysed by dihydropteroate synthase: folP.
Step 11: Dihydropteroate <=> Dihydrofolate. ATP + Dihydropteroate + L-Glutamate <=> ADP + Orthophosphate + Dihydrofolate (R02237, EC 6.3.2.12, 6.3.2.17). Catalysed by dihydrofolate synthase / folylpolyglutamate synthase: folC (MNO13_06780).
Step 12: Dihydrofolate <=> Tetrahydrofolate. Tetrahydrofolate + NAD+ <=> Dihydrofolate + NADH + H+ (R00936, EC 1.5.1.3). Catalysed by dihydrofolate reductase: folA (MNO13_03450); dihydromonapterin reductase / dihydrofolate reductase: folM (MNO13_13800). Alternatively: Tetrahydrofolate + NADP+ <=> Dihydrofolate + NADPH + H+ (R00939, EC 1.5.1.3). Catalysed by dihydrofolate reductase: folA; dihydromonapterin reductase / dihydrofolate reductase: folM.

[De novo purine biosynthesis, PRPP + glutamine => IMP (module M00048, complete in this genome)]
Step 1: 5-Phospho-alpha-D-ribose 1-diphosphate + L-Glutamine <=> 5-Phosphoribosylamine. 5-Phosphoribosylamine + Diphosphate + L-Glutamate <=> L-Glutamine + 5-Phospho-alpha-D-ribose 1-diphosphate + H2O (R01072, EC 2.4.2.14). Catalysed by amidophosphoribosyltransferase: purF (MNO13_06795).
Step 2: 5-Phosphoribosylamine <=> 5'-Phosphoribosylglycinamide. ATP + 5-Phosphoribosylamine + Glycine <=> ADP + Orthophosphate + 5'-Phosphoribosylglycinamide (R04144, EC 6.3.4.13). Catalysed by phosphoribosylamine---glycine ligase: purD (MNO13_23035).
Step 3: 5'-Phosphoribosylglycinamide <=> 5'-Phosphoribosyl-N-formylglycinamide. 10-Formyltetrahydrofolate + 5'-Phosphoribosylglycinamide <=> Tetrahydrofolate + 5'-Phosphoribosyl-N-formylglycinamide (R04325, EC 2.1.2.2). Catalysed by phosphoribosylglycinamide formyltransferase 1: purN (MNO13_06035). Alternatively: Formate + ATP + 5'-Phosphoribosylglycinamide <=> ADP + Orthophosphate + 5'-Phosphoribosyl-N-formylglycinamide (R06974, EC 6.3.1.21). Catalysed by phosphoribosylglycinamide formyltransferase 2: purT (MNO13_10810).
Step 4: 5'-Phosphoribosyl-N-formylglycinamide <=> 2-(Formamido)-N1-(5'-phosphoribosyl)acetamidine. ATP + 5'-Phosphoribosyl-N-formylglycinamide + L-Glutamine + H2O <=> ADP + Orthophosphate + 2-(Formamido)-N1-(5'-phosphoribosyl)acetamidine + L-Glutamate (R04463, EC 6.3.5.3). Catalysed by phosphoribosylformylglycinamidine synthase: purL (MNO13_05555).
Step 5: 2-(Formamido)-N1-(5'-phosphoribosyl)acetamidine <=> Aminoimidazole ribotide. ATP + 2-(Formamido)-N1-(5'-phosphoribosyl)acetamidine <=> ADP + Orthophosphate + Aminoimidazole ribotide (R04208, EC 6.3.3.1). Catalysed by phosphoribosylformylglycinamidine cyclo-ligase: purM (MNO13_06040).
Step 6: Aminoimidazole ribotide <=> 5-Carboxyamino-1-(5-phospho-D-ribosyl)imidazole. ATP + Aminoimidazole ribotide + HCO3- <=> ADP + Orthophosphate + 5-Carboxyamino-1-(5-phospho-D-ribosyl)imidazole (R07404, EC 6.3.4.18). Catalysed by 5-(carboxyamino)imidazole ribonucleotide synthase: purK (MNO13_18635).
Step 7: 5-Carboxyamino-1-(5-phospho-D-ribosyl)imidazole <=> 1-(5-Phospho-D-ribosyl)-5-amino-4-imidazolecarboxylate (R07405, EC 5.4.99.18). Catalysed by 5-(carboxyamino)imidazole ribonucleotide mutase: purE (MNO13_18630).
Step 8: 1-(5-Phospho-D-ribosyl)-5-amino-4-imidazolecarboxylate <=> 1-(5'-Phosphoribosyl)-5-amino-4-(N-succinocarboxamide)-imidazole. ATP + 1-(5-Phospho-D-ribosyl)-5-amino-4-imidazolecarboxylate + L-Aspartate <=> ADP + Orthophosphate + 1-(5'-Phosphoribosyl)-5-amino-4-(N-succinocarboxamide)-imidazole (R04591, EC 6.3.2.6). Catalysed by phosphoribosylaminoimidazole-succinocarboxamide synthase: MNO13_06095.
Step 9: 1-(5'-Phosphoribosyl)-5-amino-4-(N-succinocarboxamide)-imidazole <=> 1-(5'-Phosphoribosyl)-5-amino-4-imidazolecarboxamide. 1-(5'-Phosphoribosyl)-5-amino-4-(N-succinocarboxamide)-imidazole <=> Fumarate + 1-(5'-Phosphoribosyl)-5-amino-4-imidazolecarboxamide (R04559, EC 4.3.2.2). Catalysed by adenylosuccinate lyase: MNO13_12635, purB (MNO13_15310).
Step 10: 1-(5'-Phosphoribosyl)-5-amino-4-imidazolecarboxamide <=> 1-(5'-Phosphoribosyl)-5-formamido-4-imidazolecarboxamide. 10-Formyltetrahydrofolate + 1-(5'-Phosphoribosyl)-5-amino-4-imidazolecarboxamide <=> Tetrahydrofolate + 1-(5'-Phosphoribosyl)-5-formamido-4-imidazolecarboxamide (R04560, EC 2.1.2.3). Catalysed by phosphoribosylaminoimidazolecarboxamide formyltransferase / IMP cyclohydrolase: purH (MNO13_23030).
Step 11: 1-(5'-Phosphoribosyl)-5-formamido-4-imidazolecarboxamide <=> IMP. IMP + H2O <=> 1-(5'-Phosphoribosyl)-5-formamido-4-imidazolecarboxamide (R01127, EC 3.5.4.10). Catalysed by phosphoribosylaminoimidazolecarboxamide formyltransferase / IMP cyclohydrolase: purH.

[Pentose phosphate pathway (Pentose phosphate cycle) (module M00004, complete in this genome)]
Step 1: beta-D-Glucose 6-phosphate <=> D-Glucono-1,5-lactone 6-phosphate. beta-D-Glucose 6-phosphate + NADP+ <=> D-Glucono-1,5-lactone 6-phosphate + NADPH + H+ (R02736, EC 1.1.1.363, 1.1.1.49). Catalysed by glucose-6-phosphate 1-dehydrogenase: zwf (MNO13_10795). Alternatively: beta-D-Glucose 6-phosphate + NAD+ <=> D-Glucono-1,5-lactone 6-phosphate + NADH + H+ (R10907, EC 1.1.1.363). Catalysed by glucose-6-phosphate 1-dehydrogenase: zwf.
Step 2: D-Glucono-1,5-lactone 6-phosphate <=> 6-Phospho-D-gluconate. D-Glucono-1,5-lactone 6-phosphate + H2O <=> 6-Phospho-D-gluconate (R02035, EC 3.1.1.31). Catalysed by 6-phosphogluconolactonase: pgl (MNO13_17420).
Step 3: 6-Phospho-D-gluconate <=> D-Ribulose 5-phosphate. 6-Phospho-D-gluconate + NADP+ <=> D-Ribulose 5-phosphate + CO2 + NADPH + H+ (R01528, EC 1.1.1.44). Catalysed by 6-phosphogluconate dehydrogenase: gndA (MNO13_08065). Alternatively: 6-Phospho-D-gluconate + NAD+ <=> D-Ribulose 5-phosphate + CO2 + NADH + H+ (R10221, EC 1.1.1.343). Catalysed by 6-phosphogluconate dehydrogenase: gndA.
Step 4: D-Ribulose 5-phosphate <=> D-Xylulose 5-phosphate (R01529, EC 5.1.3.1). Catalysed by ribulose-phosphate 3-epimerase: rpe (MNO13_01575).
Step 5: From the product of step 3: D-Ribulose 5-phosphate <=> D-Ribose 5-phosphate. D-Ribose 5-phosphate <=> D-Ribulose 5-phosphate (R01056, EC 5.3.1.6). Catalysed by ribose 5-phosphate isomerase A: rpiA (MNO13_03750).
Step 6: D-Ribose 5-phosphate + D-Xylulose 5-phosphate <=> Sedoheptulose 7-phosphate + D-Glyceraldehyde 3-phosphate. Sedoheptulose 7-phosphate + D-Glyceraldehyde 3-phosphate <=> D-Ribose 5-phosphate + D-Xylulose 5-phosphate (R01641, EC 2.2.1.1). Catalysed by transketolase: tkt (MNO13_03655), tkt (MNO13_06190), tkt (MNO13_09655), MNO13_13265, MNO13_13270.
Step 7: Sedoheptulose 7-phosphate + D-Glyceraldehyde 3-phosphate <=> D-Erythrose 4-phosphate + D-Fructose 6-phosphate (R08575, EC 2.2.1.2). Catalysed by transaldolase: tal (MNO13_03230), tal (MNO13_06195).
Step 8: D-Erythrose 4-phosphate + D-Xylulose 5-phosphate <=> D-Fructose 6-phosphate + D-Glyceraldehyde 3-phosphate. D-Fructose 6-phosphate + D-Glyceraldehyde 3-phosphate <=> D-Erythrose 4-phosphate + D-Xylulose 5-phosphate (R01067, EC 2.2.1.1). Catalysed by transketolase: tkt, MNO13_13265, MNO13_13270.
Step 9: D-Fructose 6-phosphate <=> alpha-D-Glucose 6-phosphate. alpha-D-Glucose 6-phosphate <=> D-Fructose 6-phosphate (R13199, EC 5.3.1.9). Catalysed by glucose-6-phosphate isomerase: pgi (MNO13_22935); glucose-6-phosphate isomerase, archaeal: MNO13_03345, MNO13_03350.
Step 10: alpha-D-Glucose 6-phosphate <=> beta-D-Glucose 6-phosphate (R02739, EC 5.1.3.15, 5.3.1.9). Catalysed by glucose-6-phosphate 1-epimerase: MNO13_14985; glucose-6-phosphate isomerase: pgi; glucose-6-phosphate isomerase, archaeal: MNO13_03345, MNO13_03350.

[Citrate cycle (TCA cycle, Krebs cycle) (module M00009, complete in this genome)]
Step 1: Acetyl-CoA + Oxaloacetate <=> Citrate. Citrate + CoA <=> Acetyl-CoA + H2O + Oxaloacetate (R00351, EC 2.3.3.1). Catalysed by citrate synthase: MNO13_07015.
Step 2: Citrate <=> Isocitrate. Citrate <=> cis-Aconitate + H2O (R01325, EC 4.2.1.3). Catalysed by aconitate hydratase 2 / 2-methylisocitrate dehydratase: acnB (MNO13_20040); aconitate hydratase A / 2-methylisocitrate dehydratase: acnA (MNO13_11775). Then: Isocitrate <=> cis-Aconitate + H2O (R01900, EC 4.2.1.3). Catalysed by aconitate hydratase 2 / 2-methylisocitrate dehydratase: acnB; aconitate hydratase A / 2-methylisocitrate dehydratase: acnA. Alternatively: Citrate <=> Isocitrate (R01324, EC 4.2.1.3). Catalysed by aconitate hydratase 2 / 2-methylisocitrate dehydratase: acnB; aconitate hydratase A / 2-methylisocitrate dehydratase: acnA.
Step 3: Isocitrate <=> 2-Oxoglutarate. Isocitrate + NADP+ <=> Oxalosuccinate + NADPH + H+ (R01899, EC 1.1.1.42). Catalysed by isocitrate dehydrogenase: icd (MNO13_15280). Then: Oxalosuccinate <=> 2-Oxoglutarate + CO2 (R00268, EC 1.1.1.42). Catalysed by isocitrate dehydrogenase: icd. Alternatively: Isocitrate + NADP+ <=> 2-Oxoglutarate + CO2 + NADPH + H+ (R00267, EC 1.1.1.42). Catalysed by isocitrate dehydrogenase: icd.
